Cardiolipin Biosynthesis CL(15:0/i-17:0/18:0/i-21:0) (SMP0663682)

Organism: Rattus norvegicus
Category: Metabolite Pathway / Metabolic
Propagated by homology from SMP0223169

Description:
Cardiolipin (CL) is an important component of the inner mitochondrial membrane where it constitutes about 20% of the total lipid composition. It is essential for the optimal function of numerous enzymes that are involved in mitochondrial energy metabolism (Wikipedia). Cardiolipin biosynthesis occurs mainly in the mitochondria, but there also exists an alternative synthesis route for CDP-diacylglycerol that takes place in the endoplasmic reticulum. This second route may supplement this pathway. All membrane-localized enzymes are coloured dark green in the image. First, dihydroxyacetone phosphate (or glycerone phosphate) from glycolysis is used by the cytosolic enzyme glycerol-3-phosphate dehydrogenase [NAD(+)] to synthesize sn-glycerol 3-phosphate. Second, the mitochondrial outer membrane enzyme glycerol-3-phosphate acyltransferase esterifies an acyl-group to the sn-1 position of sn-glycerol 3-phosphate to form 1-acyl-sn-glycerol 3-phosphate (lysophosphatidic acid or LPA). Third, the enzyme 1-acyl-sn-glycerol-3-phosphate acyltransferase converts LPA into phosphatidic acid (PA or 1,2-diacyl-sn-glycerol 3-phosphate) by esterifying an acyl-group to the sn-2 position of the glycerol backbone. PA is then transferred to the inner mitochondrial membrane to continue cardiolipin synthesis. Fourth, magnesium-dependent phosphatidate cytidylyltransferase catalyzes the conversion of PA into CDP-diacylglycerol. Fifth, CDP-diacylglycerol--glycerol-3-phosphate 3-phosphatidyltransferase synthesizes phosphatidylglycerophosphate (PGP). Sixth, phosphatidylglycerophosphatase and protein-tyrosine phosphatase dephosphorylates PGP to form phosphatidylglycerol (PG). Last, cardiolipin synthase catalyzes the synthesis of cardiolipin by transferring a phosphatidyl group from a second CDP-diacylglycerol to PG. It requires a divalent metal cation cofactor.

References:
PMID 15057822, PMID 22673903, PMID 15489334, PMID 15632090